Histidine metabolism in Acinetobacter baumannii (strain ATCC 17978 / NCDC KC 755)
Subsystem of Path2Models BMID000000141478, a genome-scale metabolic model of Acinetobacter baumannii (strain ATCC 17978 / NCDC KC 755). It holds 22 reactions and 31 genes.
The model assigns no subsystems; reactions are grouped by the KEGG pathway of their KEGG reaction, so a group may be only a fragment of its pathway. Arrows are two-way because the pipeline did not curate directions.

reaction | equation | compartment | EC | gene rule | PMID
MNXR55662_i: 4-imidazolone-5-propanoate amidohydrolase | H(+) + H2O + 4-Imidazolone-5-propanoate ⇌ H(+) + N-formimidoyl-L-glutamate(1-) | intracellular | 3.5.2.7 | A1S_3403 or MetaCyc_GI0Q_3396_MONOMER | -
MNXR33152_i: N-Formimino-L-glutamate formiminohydrolase | H2O + N-formimidoyl-L-glutamate(1-) ⇌ formamide + L-glutamate | intracellular | 3.5.3.8 | A1S_3402 or MetaCyc_GI0Q_3395_MONOMER | -
MNXR31722_i: 5-Amino-2-oxopentanoate:2-oxoglutarate aminotransferase | 3-(imidazol-4-yl)-2-oxopropyl phosphate(2-) + L-glutamate ⇌ L-histidinol phosphate(1-) + 2-oxoglutarate | intracellular | 2.6.1.9 | A1S_0688 or MetaCyc_GI0Q_678_MONOMER | -
MNXR14553_i: R00270 | H(+) + H2O + 4-oxoglutaramate ⇌ H(+) + NH4(+) + 2-oxoglutarate | intracellular | - | - | -
MNXR2963_i: L-histidine ammonia-lyase (urocanate-forming) | NH4(+) + trans-urocanate ⇌ L-histidine zwitterion | intracellular | 4.3.1.3 | A1S_0515 or A1S_3405 or MetaCyc_GI0Q_502_MONOMER or MetaCyc_GI0Q_3398_MONOMER | -
MNXR2964_i: L-histidine carboxy-lyase (histamine-forming) | H(+) + L-histidine zwitterion ⇌ CO(2) + histaminium | intracellular | 4.1.1.22, 4.1.1.28 | A1S_2379 or MetaCyc_GI0Q_2367_MONOMER | -
MNXR59227_i: L-histidinal:NAD+ oxidoreductase | H2O + L-histidinal + NAD(+) ⇌ 2 H(+) + NADH(2-) + L-histidine zwitterion | intracellular | 1.1.1.23 | A1S_0687 or MetaCyc_GI0Q_677_MONOMER | -
MNXR790_i: S-adenosyl-L-methionine:L-histidine N-methyltransferase | H(+) + S-adenosyl-L-homocysteine + N(pros)-methyl-L-histidine ⇌ L-histidine zwitterion + S-adenosyl-L-methionine | intracellular | 2.1.1.- | A1S_1247 | -
MNXR3098_i: Imidazole acetaldehyde:NAD+ oxidoreductase | 2 H(+) + NADH(2-) + imidazole-4-acetate ⇌ imidazole-4-acetaldehyde + H2O + NAD(+) | intracellular | 1.2.1.3 | A1S_2102 | -
MNXR58251_i: L-Histidinol:NAD+ oxidoreductase | H(+) + NADH(2-) + L-histidinal ⇌ L-histidinol(1+) + NAD(+) | intracellular | 1.1.1.23 | A1S_0687 or MetaCyc_GI0Q_677_MONOMER | -
MNXR2969_i: L-Histidinol-phosphate phosphohydrolase | L-histidinol(1+) + phosphate ⇌ L-histidinol phosphate(1-) + H2O | intracellular | 3.1.3.15 | MetaCyc_GI0Q_3098_MONOMER | -
MNXR2274_i: N-Formimino-L-glutamate iminohydrolase | H2O + N-formimidoyl-L-glutamate(1-) ⇌ N-formyl-L-glutamate(2-) + NH4(+) | intracellular | 3.5.3.13 | - | -
MNXR31971_i: N-Formyl-L-glutamate amidohydrolase | formate + L-glutamate ⇌ N-formyl-L-glutamate(2-) + H2O | intracellular | 3.5.1.68 | - | -
MNXR31741_i: R04558 | H(+) + D-erythro-1-(imidazol-4-yl)glycerol 3-phosphate(2-) + 5-amino-1-(5-phospho-D-ribosyl)imidazole-4-carboxamide(2-) + L-glutamate ⇌ 5-[(5-phospho-1-deoxy-D-ribulos-1-ylimino)methylamino]-1-(5-phospho-D-ribosyl)imidazole-4-carboxamide + L-glutamine zwitterion | intracellular | 2.4.2.-, 4.1.3.- | A1S_3245 or A1S_3235 or MetaCyc_GI0Q_3230_MONOMER | -
MNXR4439_i: N-(5'-Phospho-D-ribosylformimino)-5-amino-1- (5''-phospho-D-ribosyl)-4-imidazolecarboxamide ketol-isomerase | 1-(5-phospho-D-ribosyl)-5-[(5-phospho-D-ribosylamino)methylideneamino]imidazole-4-carboxamide(4-) ⇌ 5-[(5-phospho-1-deoxy-D-ribulos-1-ylimino)methylamino]-1-(5-phospho-D-ribosyl)imidazole-4-carboxamide | intracellular | 5.3.1.16 | A1S_3238 or MetaCyc_GI0Q_3230_MONOMER | -
MNXR32839_i: 5-Formiminotetrahydrofolate:L-glutamate N-formiminotransferase | L-glutamate + 5-formimidoyltetrahydrofolate(2-) ⇌ N-formimidoyl-L-glutamate(1-) + (6S)-5,6,7,8-tetrahydrofolate | intracellular | 2.1.2.5, 4.3.1.4 | A1S_3402 | -
MNXR56038_i: 4,5-Dihydro-4-oxo-5-imidazolepropanoate hydro-lyase | H(+) + 4-Imidazolone-5-propanoate ⇌ H(+) + H2O + trans-urocanate | intracellular | 4.2.1.49 | A1S_3407 or MetaCyc_GI0Q_3399_MONOMER or MetaCyc_GI0Q_3400_MONOMER | -
MNXR55088_i: 1-(5-phospho-D-ribosyl)-ATP:diphosphate phospho-alpha-D-ribosyl-transferase | ATP + 5-phosphoribosyl diphosphate ⇌ diphosphate(3-) + 1-(5-phospho-D-ribosyl)-ATP | intracellular | 2.4.2.17 | A1S_0686 or A1S_1178 or MetaCyc_GI0Q_676_MONOMER or MetaCyc_GI0Q_1166_MONOMER | -
MNXR4426_i: Phosphoribosyl-ATP pyrophosphohydrolase | H(+) + diphosphate(3-) + 1-(5-phosphoribosyl)-5'-AMP ⇌ 1-(5-phospho-D-ribosyl)-ATP + H2O | intracellular | 3.6.1.31 | A1S_0346 or MetaCyc_GI0Q_677_MONOMER | -
MNXR3090_i: D-erythro-1-(Imidazol-4-yl)glycerol 3-phosphate hydro-lyase | 3-(imidazol-4-yl)-2-oxopropyl phosphate(2-) + H2O ⇌ D-erythro-1-(imidazol-4-yl)glycerol 3-phosphate(2-) | intracellular | 4.2.1.19 | A1S_3234 or MetaCyc_GI0Q_3226_MONOMER | -
MNXR4424_i: 1-(5-phospho-D-ribosyl)-AMP 1,6-hydrolase | 1-(5-phospho-D-ribosyl)-5-[(5-phospho-D-ribosylamino)methylideneamino]imidazole-4-carboxamide(4-) ⇌ 1-(5-phosphoribosyl)-5'-AMP + H2O | intracellular | 3.5.4.19 | A1S_0346 or MetaCyc_GI0Q_677_MONOMER | -
MNXR59621_i: R04282 | H(+) + H2O + 4-Imidazolone-5-propanoate ⇌ H(+) + formyl-isoglutamine | intracellular | - | - | -

Genes: A1S_3402, MetaCyc_GI0Q_3395_MONOMER, A1S_3403, MetaCyc_GI0Q_3396_MONOMER, A1S_3407, MetaCyc_GI0Q_3399_MONOMER, MetaCyc_GI0Q_3400_MONOMER, A1S_0515, A1S_3405, MetaCyc_GI0Q_502_MONOMER, MetaCyc_GI0Q_3398_MONOMER, A1S_2379, MetaCyc_GI0Q_2367_MONOMER, A1S_2102, A1S_0686, A1S_1178, MetaCyc_GI0Q_676_MONOMER, MetaCyc_GI0Q_1166_MONOMER, A1S_0687, MetaCyc_GI0Q_677_MONOMER, A1S_0688, MetaCyc_GI0Q_678_MONOMER, A1S_3234, MetaCyc_GI0Q_3226_MONOMER, A1S_3238, MetaCyc_GI0Q_3230_MONOMER, A1S_0346, A1S_3245, A1S_3235, A1S_1247, MetaCyc_GI0Q_3098_MONOMER